# Metabolic pathways - Clostridium manihotivorum (part 1 of 6)
KEGG pathway cmah01100
Organism: Clostridium manihotivorum (Prokaryotes > Bacteria > Clostridia > Clostridium)
The steps and any description are KEGG's general ones. This genome's genes are matched to them by orthology.
Class: Pathway map

[Fatty acid biosynthesis, elongation (module M00083, complete in this genome)]
Step 1: Acetyl-[acyl-carrier protein] + Malonyl-[acyl-carrier protein] <=> Acetoacetyl-[acp]. Acetyl-[acyl-carrier protein] + Malonyl-[acyl-carrier protein] <=> Acetoacetyl-[acp] + CO2 + Acyl-carrier protein (R04355, EC 2.3.1.179). Catalysed by 3-oxoacyl-[acyl-carrier-protein] synthase II: fabF (C1I91_15560), fabF (C1I91_22535).
Step 2: Acetoacetyl-[acp] <=> (3R)-3-Hydroxybutanoyl-[acyl-carrier protein]. (3R)-3-Hydroxybutanoyl-[acyl-carrier protein] + NADP+ <=> Acetoacetyl-[acp] + NADPH + H+ (R04533, EC 1.1.1.100). Catalysed by 3-oxoacyl-[acyl-carrier protein] reductase: C1I91_09890, C1I91_22540.
Step 3: (3R)-3-Hydroxybutanoyl-[acyl-carrier protein] <=> But-2-enoyl-[acyl-carrier protein]. (3R)-3-Hydroxybutanoyl-[acyl-carrier protein] <=> But-2-enoyl-[acyl-carrier protein] + H2O (R04428, EC 4.2.1.59). Catalysed by 3-hydroxyacyl-[acyl-carrier-protein] dehydratase: fabZ (C1I91_22525).
Step 4: But-2-enoyl-[acyl-carrier protein] <=> Butyryl-[acp]. Butyryl-[acp] + NAD+ <=> But-2-enoyl-[acyl-carrier protein] + NADH + H+ (R04429, EC 1.3.1.9). Catalysed by enoyl-[acyl-carrier protein] reductase / trans-2-enoyl-CoA reductase (NAD+): C1I91_27870; enoyl-[acyl-carrier protein] reductase II: C1I91_22550.
Step 5: Butyryl-[acp] + Malonyl-[acyl-carrier protein] <=> 3-Oxohexanoyl-[acp]. Butyryl-[acp] + Malonyl-[acyl-carrier protein] <=> 3-Oxohexanoyl-[acp] + CO2 + Acyl-carrier protein (R04952, EC 2.3.1.179). Catalysed by 3-oxoacyl-[acyl-carrier-protein] synthase II: fabF.
Step 6: 3-Oxohexanoyl-[acp] <=> (3R)-3-Hydroxyhexanoyl-[acyl-carrier protein]. (3R)-3-Hydroxyhexanoyl-[acyl-carrier protein] + NADP+ <=> 3-Oxohexanoyl-[acp] + NADPH + H+ (R04953, EC 1.1.1.100). Catalysed by 3-oxoacyl-[acyl-carrier protein] reductase: C1I91_09890, C1I91_22540.
Step 7: (3R)-3-Hydroxyhexanoyl-[acyl-carrier protein] <=> trans-Hex-2-enoyl-[acp]. (3R)-3-Hydroxyhexanoyl-[acyl-carrier protein] <=> trans-Hex-2-enoyl-[acp] + H2O (R04954, EC 4.2.1.59). Catalysed by 3-hydroxyacyl-[acyl-carrier-protein] dehydratase: fabZ.
Step 8: trans-Hex-2-enoyl-[acp] <=> Hexanoyl-[acp]. Hexanoyl-[acp] + NAD+ <=> trans-Hex-2-enoyl-[acp] + NADH + H+ (R04955, EC 1.3.1.9). Catalysed by enoyl-[acyl-carrier protein] reductase / trans-2-enoyl-CoA reductase (NAD+): C1I91_27870; enoyl-[acyl-carrier protein] reductase II: C1I91_22550.
Step 9: Hexanoyl-[acp] + Malonyl-[acyl-carrier protein] <=> 3-Oxooctanoyl-[acp]. Hexanoyl-[acp] + Malonyl-[acyl-carrier protein] <=> 3-Oxooctanoyl-[acp] + CO2 + Acyl-carrier protein (R04957, EC 2.3.1.179). Catalysed by 3-oxoacyl-[acyl-carrier-protein] synthase II: fabF.
Step 10: 3-Oxooctanoyl-[acp] <=> (3R)-3-Hydroxyoctanoyl-[acyl-carrier protein]. (3R)-3-Hydroxyoctanoyl-[acyl-carrier protein] + NADP+ <=> 3-Oxooctanoyl-[acp] + NADPH + H+ (R04536, EC 1.1.1.100). Catalysed by 3-oxoacyl-[acyl-carrier protein] reductase: C1I91_09890, C1I91_22540.
Step 11: (3R)-3-Hydroxyoctanoyl-[acyl-carrier protein] <=> trans-Oct-2-enoyl-[acp]. (3R)-3-Hydroxyoctanoyl-[acyl-carrier protein] <=> trans-Oct-2-enoyl-[acp] + H2O (R04537, EC 4.2.1.59). Catalysed by 3-hydroxyacyl-[acyl-carrier-protein] dehydratase: fabZ.
Step 12: trans-Oct-2-enoyl-[acp] <=> Octanoyl-[acp]. Octanoyl-[acp] + NAD+ <=> trans-Oct-2-enoyl-[acp] + NADH + H+ (R04958, EC 1.3.1.9). Catalysed by enoyl-[acyl-carrier protein] reductase / trans-2-enoyl-CoA reductase (NAD+): C1I91_27870; enoyl-[acyl-carrier protein] reductase II: C1I91_22550.
Step 13: Octanoyl-[acp] + Malonyl-[acyl-carrier protein] <=> 3-Oxodecanoyl-[acp]. Octanoyl-[acp] + Malonyl-[acyl-carrier protein] <=> 3-Oxodecanoyl-[acp] + CO2 + Acyl-carrier protein (R04960, EC 2.3.1.179). Catalysed by 3-oxoacyl-[acyl-carrier-protein] synthase II: fabF.
Step 14: 3-Oxodecanoyl-[acp] <=> (3R)-3-Hydroxydecanoyl-[acyl-carrier protein]. (3R)-3-Hydroxydecanoyl-[acyl-carrier protein] + NADP+ <=> 3-Oxodecanoyl-[acp] + NADPH (R04534, EC 1.1.1.100). Catalysed by 3-oxoacyl-[acyl-carrier protein] reductase: C1I91_09890, C1I91_22540.
Step 15: (3R)-3-Hydroxydecanoyl-[acyl-carrier protein] <=> trans-Dec-2-enoyl-[acp]. (3R)-3-Hydroxydecanoyl-[acyl-carrier protein] <=> trans-Dec-2-enoyl-[acp] + H2O (R04535, EC 4.2.1.59). Catalysed by 3-hydroxyacyl-[acyl-carrier-protein] dehydratase: fabZ.
Step 16: trans-Dec-2-enoyl-[acp] <=> Decanoyl-[acp]. Decanoyl-[acp] + NAD+ <=> trans-Dec-2-enoyl-[acp] + NADH + H+ (R04961, EC 1.3.1.9). Catalysed by enoyl-[acyl-carrier protein] reductase / trans-2-enoyl-CoA reductase (NAD+): C1I91_27870; enoyl-[acyl-carrier protein] reductase II: C1I91_22550.
Step 17: Decanoyl-[acp] + Malonyl-[acyl-carrier protein] <=> 3-Oxododecanoyl-[acp]. Decanoyl-[acp] + Malonyl-[acyl-carrier protein] <=> 3-Oxododecanoyl-[acp] + CO2 + Acyl-carrier protein (R04963, EC 2.3.1.179). Catalysed by 3-oxoacyl-[acyl-carrier-protein] synthase II: fabF.
Step 18: 3-Oxododecanoyl-[acp] <=> (3R)-3-Hydroxydodecanoyl-[acyl-carrier protein]. (3R)-3-Hydroxydodecanoyl-[acyl-carrier protein] + NADP+ <=> 3-Oxododecanoyl-[acp] + NADPH + H+ (R04964, EC 1.1.1.100). Catalysed by 3-oxoacyl-[acyl-carrier protein] reductase: C1I91_09890, C1I91_22540.
Step 19: (3R)-3-Hydroxydodecanoyl-[acyl-carrier protein] <=> trans-Dodec-2-enoyl-[acp]. (3R)-3-Hydroxydodecanoyl-[acyl-carrier protein] <=> trans-Dodec-2-enoyl-[acp] + H2O (R04965, EC 4.2.1.59). Catalysed by 3-hydroxyacyl-[acyl-carrier-protein] dehydratase: fabZ.
Step 20: trans-Dodec-2-enoyl-[acp] <=> Dodecanoyl-[acyl-carrier protein]. Dodecanoyl-[acyl-carrier protein] + NAD+ <=> trans-Dodec-2-enoyl-[acp] + NADH + H+ (R04724, EC 1.3.1.9). Catalysed by enoyl-[acyl-carrier protein] reductase / trans-2-enoyl-CoA reductase (NAD+): C1I91_27870; enoyl-[acyl-carrier protein] reductase II: C1I91_22550.
Step 21: Dodecanoyl-[acyl-carrier protein] + Malonyl-[acyl-carrier protein] <=> 3-Oxotetradecanoyl-[acp]. Dodecanoyl-[acyl-carrier protein] + Malonyl-[acyl-carrier protein] <=> 3-Oxotetradecanoyl-[acp] + CO2 + Acyl-carrier protein (R04726, EC 2.3.1.179). Catalysed by 3-oxoacyl-[acyl-carrier-protein] synthase II: fabF.
Step 22: 3-Oxotetradecanoyl-[acp] <=> (3R)-3-Hydroxytetradecanoyl-[acyl-carrier protein]. (3R)-3-Hydroxytetradecanoyl-[acyl-carrier protein] + NADP+ <=> 3-Oxotetradecanoyl-[acp] + NADPH + H+ (R04566, EC 1.1.1.100). Catalysed by 3-oxoacyl-[acyl-carrier protein] reductase: C1I91_09890, C1I91_22540.
Step 23: (3R)-3-Hydroxytetradecanoyl-[acyl-carrier protein] <=> trans-Tetradec-2-enoyl-[acp]. (3R)-3-Hydroxytetradecanoyl-[acyl-carrier protein] <=> trans-Tetradec-2-enoyl-[acp] + H2O (R04568, EC 4.2.1.59). Catalysed by 3-hydroxyacyl-[acyl-carrier-protein] dehydratase: fabZ.
Step 24: trans-Tetradec-2-enoyl-[acp] <=> Tetradecanoyl-[acp]. Tetradecanoyl-[acp] + NAD+ <=> trans-Tetradec-2-enoyl-[acp] + NADH + H+ (R04966, EC 1.3.1.9). Catalysed by enoyl-[acyl-carrier protein] reductase / trans-2-enoyl-CoA reductase (NAD+): C1I91_27870; enoyl-[acyl-carrier protein] reductase II: C1I91_22550.
Step 25: Tetradecanoyl-[acp] + Malonyl-[acyl-carrier protein] <=> 3-Oxohexadecanoyl-[acp]. Tetradecanoyl-[acp] + Malonyl-[acyl-carrier protein] <=> 3-Oxohexadecanoyl-[acp] + CO2 + Acyl-carrier protein (R04968, EC 2.3.1.179). Catalysed by 3-oxoacyl-[acyl-carrier-protein] synthase II: fabF.
Step 26: 3-Oxohexadecanoyl-[acp] <=> (3R)-3-Hydroxypalmitoyl-[acyl-carrier protein]. (3R)-3-Hydroxypalmitoyl-[acyl-carrier protein] + NADP+ <=> 3-Oxohexadecanoyl-[acp] + NADPH + H+ (R04543, EC 1.1.1.100). Catalysed by 3-oxoacyl-[acyl-carrier protein] reductase: C1I91_09890, C1I91_22540.
Step 27: (3R)-3-Hydroxypalmitoyl-[acyl-carrier protein] <=> trans-Hexadec-2-enoyl-[acp]. (3R)-3-Hydroxypalmitoyl-[acyl-carrier protein] <=> trans-Hexadec-2-enoyl-[acp] + H2O (R04544, EC 4.2.1.59). Catalysed by 3-hydroxyacyl-[acyl-carrier-protein] dehydratase: fabZ.
Step 28: trans-Hexadec-2-enoyl-[acp] <=> Hexadecanoyl-[acp]. Hexadecanoyl-[acp] + NAD+ <=> trans-Hexadec-2-enoyl-[acp] + NADH + H+ (R04969, EC 1.3.1.9). Catalysed by enoyl-[acyl-carrier protein] reductase / trans-2-enoyl-CoA reductase (NAD+): C1I91_27870; enoyl-[acyl-carrier protein] reductase II: C1I91_22550.

[Cobalamin biosynthesis, anaerobic, uroporphyrinogen III => sirohydrochlorin => cobyrinate a,c-diamide (module M00924, complete in this genome)]
Step 1: Uroporphyrinogen III <=> Precorrin 2. 2 S-Adenosyl-L-methionine + Uroporphyrinogen III <=> 2 S-Adenosyl-L-homocysteine + Precorrin 2 (R03194, EC 2.1.1.107). Catalysed by uroporphyrinogen III methyltransferase / synthase: cobA (C1I91_22340).
Step 2: Precorrin 2 <=> Sirohydrochlorin. Precorrin 2 + NAD+ <=> Sirohydrochlorin + NADH + H+ (R03947, EC 1.3.1.76). Catalysed by precorrin-2 dehydrogenase: C1I91_22350.
Step 3: Sirohydrochlorin <=> Cobalt-sirohydrochlorin. Sirohydrochlorin + Cobalt ion <=> Cobalt-sirohydrochlorin + 2 H+ (R05807, EC 4.99.1.3). Catalysed by sirohydrochlorin cobaltochelatase: C1I91_04620, C1I91_22325.
Step 4: Cobalt-sirohydrochlorin <=> Cobalt-factor III. Cobalt-sirohydrochlorin + S-Adenosyl-L-methionine <=> Cobalt-factor III + S-Adenosyl-L-homocysteine (R05808, EC 2.1.1.151). Catalysed by precorrin-2/cobalt-factor-2 C20-methyltransferase: C1I91_04655.
Step 5: Cobalt-factor III <=> Cobalt-precorrin 4. S-Adenosyl-L-methionine + Cobalt-factor III + Reduced acceptor <=> S-Adenosyl-L-homocysteine + Cobalt-precorrin 4 + Acceptor (R11580, EC 2.1.1.272). Catalysed by precorrin-3B C17-methyltransferase / cobalt-factor III methyltransferase: cobJ (C1I91_04670).
Step 6: Cobalt-precorrin 4 <=> Cobalt-precorrin 5A. Cobalt-precorrin 4 + S-Adenosyl-L-methionine <=> Cobalt-precorrin 5A + S-Adenosyl-L-homocysteine (R05810, EC 2.1.1.271). Catalysed by precorrin-4/cobalt-precorrin-4 C11-methyltransferase: cobM (C1I91_04660).
Step 7: Cobalt-precorrin 5A <=> Cobalt-precorrin 5B. Cobalt-precorrin 5A + H2O <=> Cobalt-precorrin 5B + Acetaldehyde (R07772, EC 3.7.1.12). Catalysed by cobalt-precorrin 5A hydrolase: C1I91_04665.
Step 8: Cobalt-precorrin 5B <=> Cobalt-precorrin 6. Cobalt-precorrin 5B + S-Adenosyl-L-methionine <=> Cobalt-precorrin 6 + S-Adenosyl-L-homocysteine (R07773, EC 2.1.1.195). Catalysed by cobalt-precorrin-5B (C1)-methyltransferase: cbiD (C1I91_04640).
Step 9: Cobalt-precorrin 6 <=> Cobalt-dihydro-precorrin 6. Cobalt-precorrin 6 + NADH + H+ <=> Cobalt-dihydro-precorrin 6 + NAD+ (R05812, EC 1.3.1.106). Catalysed by precorrin-6A/cobalt-precorrin-6A reductase: C1I91_04675.
Step 10: Cobalt-dihydro-precorrin 6 <=> Cobalt-precorrin 7. Cobalt-dihydro-precorrin 6 + S-Adenosyl-L-methionine <=> Cobalt-precorrin 7 + S-Adenosyl-L-homocysteine + CO2 (R07774, EC 2.1.1.196). Catalysed by cobalt-precorrin-6B (C15)-methyltransferase: cbiT (C1I91_04650).
Step 11: Cobalt-precorrin 7 <=> Cobalt-precorrin 8. Cobalt-precorrin 7 + S-Adenosyl-L-methionine <=> Cobalt-precorrin 8 + S-Adenosyl-L-homocysteine (R07775, EC 2.1.1.289). Catalysed by cobalt-precorrin-7 (C5)-methyltransferase: cbiE (C1I91_04645).
Step 12: Cobalt-precorrin 8 <=> Cobyrinate (R05814, EC 5.4.99.60). Catalysed by precorrin-8X/cobalt-precorrin-8 methylmutase: cbiC (C1I91_04635).
Step 13: Cobyrinate <=> Cob(II)yrinate a,c diamide. Cobyrinate + 2 L-Glutamine + 2 ATP + 2 H2O <=> Cob(II)yrinate a,c diamide + 2 L-Glutamate + 2 ADP + 2 Orthophosphate (R05815, EC 6.3.5.11). Catalysed by cobyrinic acid a,c-diamide synthase: C1I91_04630.

[Valine/isoleucine biosynthesis, pyruvate => valine / 2-oxobutanoate => isoleucine (module M00019, complete in this genome)]
Step 1: Pyruvate <=> (S)-2-Acetolactate. (S)-2-Acetolactate + CO2 <=> 2 Pyruvate (R00226, EC 2.2.1.6). Catalysed by acetolactate synthase I/II/III large subunit: ilvB (C1I91_05380); acetolactate synthase I/III small subunit: C1I91_05350.
Step 2: (S)-2-Acetolactate <=> 3-Hydroxy-3-methyl-2-oxobutanoic acid (R05071, EC 1.1.1.86). Catalysed by ketol-acid reductoisomerase: C1I91_05390.
Step 3: 3-Hydroxy-3-methyl-2-oxobutanoic acid => (R)-2,3-Dihydroxy-3-methylbutanoate. (R)-2,3-Dihydroxy-3-methylbutanoate + NADP+ <=> 3-Hydroxy-3-methyl-2-oxobutanoic acid + NADPH + H+ (R04440, EC 1.1.1.86). Catalysed by ketol-acid reductoisomerase: C1I91_05390.
- Alternative to steps 2-3: (S)-2-Acetolactate => (R)-2,3-Dihydroxy-3-methylbutanoate. (R)-2,3-Dihydroxy-3-methylbutanoate + NADP+ <=> (S)-2-Acetolactate + NADPH + H+ (R04439, EC 1.1.1.86). Catalysed by ketol-acid reductoisomerase: C1I91_05390.
Step 4: (R)-2,3-Dihydroxy-3-methylbutanoate <=> 3-Methyl-2-oxobutanoic acid. (R)-2,3-Dihydroxy-3-methylbutanoate <=> 3-Methyl-2-oxobutanoic acid + H2O (R04441, EC 4.2.1.9). Catalysed by dihydroxy-acid dehydratase: ilvD (C1I91_05375).
Step 5: 3-Methyl-2-oxobutanoic acid <=> L-Valine. L-Valine + 2-Oxoglutarate <=> 3-Methyl-2-oxobutanoic acid + L-Glutamate (R01214, EC 2.6.1.42). Catalysed by branched-chain amino acid aminotransferase: C1I91_02155, C1I91_08205.
Step 6: New starting compound: 2-Oxobutanoate <=> (S)-2-Aceto-2-hydroxybutanoate. Pyruvate + 2-Oxobutanoate <=> (S)-2-Aceto-2-hydroxybutanoate + CO2 (R08648, EC 2.2.1.6). Catalysed by acetolactate synthase I/II/III large subunit: ilvB; acetolactate synthase I/III small subunit: C1I91_05350.
Step 7: (S)-2-Aceto-2-hydroxybutanoate <=> (R)-3-Hydroxy-3-methyl-2-oxopentanoate (R05069, EC 1.1.1.86). Catalysed by ketol-acid reductoisomerase: C1I91_05390.
Step 8: (R)-3-Hydroxy-3-methyl-2-oxopentanoate => (R)-2,3-Dihydroxy-3-methylpentanoate. (R)-2,3-Dihydroxy-3-methylpentanoate + NADP+ <=> (R)-3-Hydroxy-3-methyl-2-oxopentanoate + NADPH + H+ (R05068, EC 1.1.1.86). Catalysed by ketol-acid reductoisomerase: C1I91_05390.
Step 9: (R)-2,3-Dihydroxy-3-methylpentanoate <=> (S)-3-Methyl-2-oxopentanoic acid. (R)-2,3-Dihydroxy-3-methylpentanoate <=> (S)-3-Methyl-2-oxopentanoic acid + H2O (R05070, EC 4.2.1.9). Catalysed by dihydroxy-acid dehydratase: ilvD.
Step 10: (S)-3-Methyl-2-oxopentanoic acid <=> L-Isoleucine. L-Isoleucine + 2-Oxoglutarate <=> (S)-3-Methyl-2-oxopentanoic acid + L-Glutamate (R02199, EC 2.6.1.42). Catalysed by branched-chain amino acid aminotransferase: C1I91_02155, C1I91_08205.

[Histidine biosynthesis, PRPP => histidine (module M00026, complete in this genome)]
Step 1: 5-Phospho-alpha-D-ribose 1-diphosphate <=> 1-(5-Phospho-D-ribosyl)-ATP. 1-(5-Phospho-D-ribosyl)-ATP + Diphosphate <=> ATP + 5-Phospho-alpha-D-ribose 1-diphosphate (R01071, EC 2.4.2.17). Catalysed by ATP phosphoribosyltransferase: C1I91_26905; ATP phosphoribosyltransferase regulatory subunit: hisZ (C1I91_26910).
Step 2: 1-(5-Phospho-D-ribosyl)-ATP <=> Phosphoribosyl-AMP. 1-(5-Phospho-D-ribosyl)-ATP + H2O <=> Phosphoribosyl-AMP + Diphosphate (R04035, EC 3.6.1.31). Catalysed by phosphoribosyl-ATP pyrophosphohydrolase: hisE (C1I91_26865).
Step 3: Phosphoribosyl-AMP <=> 5-(5-Phospho-D-ribosylaminoformimino)-1-(5-phosphoribosyl)-imidazole-4-carboxamide. Phosphoribosyl-AMP + H2O <=> 5-(5-Phospho-D-ribosylaminoformimino)-1-(5-phosphoribosyl)-imidazole-4-carboxamide (R04037, EC 3.5.4.19). Catalysed by phosphoribosyl-AMP cyclohydrolase: C1I91_26870.
Step 4: 5-(5-Phospho-D-ribosylaminoformimino)-1-(5-phosphoribosyl)-imidazole-4-carboxamide <=> N-(5'-Phospho-D-1'-ribulosylformimino)-5-amino-1-(5''-phospho-D-ribosyl)-4-imidazolecarboxamide (R04640, EC 5.3.1.16). Catalysed by phosphoribosylformimino-5-aminoimidazole carboxamide ribotide isomerase: hisA (C1I91_26880).
Step 5: N-(5'-Phospho-D-1'-ribulosylformimino)-5-amino-1-(5''-phospho-D-ribosyl)-4-imidazolecarboxamide <=> D-erythro-1-(Imidazol-4-yl)glycerol 3-phosphate. N-(5'-Phospho-D-1'-ribulosylformimino)-5-amino-1-(5''-phospho-D-ribosyl)-4-imidazolecarboxamide + L-Glutamine <=> D-erythro-1-(Imidazol-4-yl)glycerol 3-phosphate + 1-(5'-Phosphoribosyl)-5-amino-4-imidazolecarboxamide + L-Glutamate (R04558, EC 4.3.2.10). Catalysed by imidazole glycerol-phosphate synthase subunit HisF: C1I91_26875; imidazole glycerol-phosphate synthase subunit HisH: hisH (C1I91_26885).
Step 6: D-erythro-1-(Imidazol-4-yl)glycerol 3-phosphate <=> 3-(Imidazol-4-yl)-2-oxopropyl phosphate. D-erythro-1-(Imidazol-4-yl)glycerol 3-phosphate <=> 3-(Imidazol-4-yl)-2-oxopropyl phosphate + H2O (R03457, EC 4.2.1.19). Catalysed by imidazoleglycerol-phosphate dehydratase: C1I91_26890.
Step 7: 3-(Imidazol-4-yl)-2-oxopropyl phosphate <=> L-Histidinol phosphate. L-Histidinol phosphate + 2-Oxoglutarate <=> 3-(Imidazol-4-yl)-2-oxopropyl phosphate + L-Glutamate (R03243, EC 2.6.1.9). Catalysed by histidinol-phosphate aminotransferase: hisC (C1I91_26895).
Step 8: L-Histidinol phosphate <=> L-Histidinol. L-Histidinol phosphate + H2O <=> L-Histidinol + Orthophosphate (R03013, EC 3.1.3.15). Catalysed by histidinol-phosphatase (PHP family): C1I91_05330.
Step 9: L-Histidinol <=> L-Histidinal. L-Histidinol + NAD+ <=> L-Histidinal + NADH + H+ (R03012, EC 1.1.1.23). Catalysed by histidinol dehydrogenase: hisD (C1I91_26900).
Step 10: L-Histidinal <=> L-Histidine. L-Histidinal + H2O + NAD+ <=> L-Histidine + NADH + H+ (R01163, EC 1.1.1.23). Catalysed by histidinol dehydrogenase: hisD.

[Glycolysis (Embden-Meyerhof pathway), glucose => pyruvate (module M00001, complete in this genome)]
Step 1: alpha-D-Glucose <=> alpha-D-Glucose 6-phosphate. ATP + alpha-D-Glucose <=> ADP + alpha-D-Glucose 6-phosphate (R01786, EC 2.7.1.2). Catalysed by glucokinase: C1I91_24350, C1I91_27395.
Step 2: alpha-D-Glucose 6-phosphate <=> D-Fructose 6-phosphate (R13199, EC 5.3.1.9). Catalysed by glucose-6-phosphate isomerase: C1I91_05685.
Step 3: D-Fructose 6-phosphate <=> D-Fructose 1,6-bisphosphate. ATP + D-Fructose 6-phosphate <=> ADP + D-Fructose 1,6-bisphosphate (R00756, EC 2.7.1.11). Catalysed by 6-phosphofructokinase 1: pfkA (C1I91_26785); ATP-dependent phosphofructokinase / diphosphate-dependent phosphofructokinase: C1I91_20910, C1I91_22580.
Step 4: D-Fructose 1,6-bisphosphate <=> Glycerone phosphate + D-Glyceraldehyde 3-phosphate (R01068, EC 4.1.2.13). Catalysed by fructose-bisphosphate aldolase, class II: fba (C1I91_25030).
Step 5: Glycerone phosphate <=> D-Glyceraldehyde 3-phosphate. D-Glyceraldehyde 3-phosphate <=> Glycerone phosphate (R01015, EC 5.3.1.1). Catalysed by triosephosphate isomerase (TIM): C1I91_24760.
Step 6: D-Glyceraldehyde 3-phosphate <=> 3-Phospho-D-glyceroyl phosphate. D-Glyceraldehyde 3-phosphate + Orthophosphate + NAD+ <=> 3-Phospho-D-glyceroyl phosphate + NADH + H+ (R01061, EC 1.2.1.12). Catalysed by glyceraldehyde 3-phosphate dehydrogenase (phosphorylating): gap (C1I91_17855), gap (C1I91_24770).
Step 7: 3-Phospho-D-glyceroyl phosphate <=> 3-Phospho-D-glycerate. ATP + 3-Phospho-D-glycerate <=> ADP + 3-Phospho-D-glyceroyl phosphate (R01512, EC 2.7.2.3). Catalysed by phosphoglycerate kinase: pgk (C1I91_24765).
Step 8: 3-Phospho-D-glycerate <=> 2-Phospho-D-glycerate. 2-Phospho-D-glycerate <=> 3-Phospho-D-glycerate (R01518, EC 5.4.2.11, 5.4.2.12). Catalysed by 2,3-bisphosphoglycerate-dependent phosphoglycerate mutase: C1I91_04205, C1I91_04800; 2,3-bisphosphoglycerate-independent phosphoglycerate mutase: C1I91_24755.
Step 9: 2-Phospho-D-glycerate <=> Phosphoenolpyruvate. 2-Phospho-D-glycerate <=> Phosphoenolpyruvate + H2O (R00658, EC 4.2.1.11). Catalysed by enolase 1/2/3: C1I91_24700.
Step 10: Phosphoenolpyruvate <=> Pyruvate. ATP + Pyruvate <=> ADP + Phosphoenolpyruvate (R00200, EC 2.7.1.40). Catalysed by pyruvate kinase: pyk (C1I91_07500), C1I91_21720, pyk (C1I91_26780).

[Methionine biosynthesis, aspartate => homoserine => methionine (module M00017, complete in this genome)]
Step 1: L-Aspartate <=> 4-Phospho-L-aspartate. ATP + L-Aspartate <=> ADP + 4-Phospho-L-aspartate (R00480, EC 2.7.2.4). Catalysed by aspartate kinase: C1I91_16995, C1I91_27595.
Step 2: 4-Phospho-L-aspartate <=> L-Aspartate 4-semialdehyde. L-Aspartate 4-semialdehyde + Orthophosphate + NADP+ <=> 4-Phospho-L-aspartate + NADPH + H+ (R02291, EC 1.2.1.11). Catalysed by aspartate-semialdehyde dehydrogenase: asd (C1I91_06890), C1I91_10035.
Step 3: L-Aspartate 4-semialdehyde <=> L-Homoserine. L-Homoserine + NAD+ <=> L-Aspartate 4-semialdehyde + NADH + H+ (R01773, EC 1.1.1.3). Catalysed by homoserine dehydrogenase: C1I91_02245, C1I91_23115, C1I91_27590. Alternatively: L-Homoserine + NADP+ <=> L-Aspartate 4-semialdehyde + NADPH + H+ (R01775, EC 1.1.1.3). Catalysed by homoserine dehydrogenase: C1I91_02245, C1I91_23115, C1I91_27590.
Step 4: L-Homoserine <=> O-Succinyl-L-homoserine. Succinyl-CoA + L-Homoserine <=> CoA + O-Succinyl-L-homoserine (R01777, EC 2.3.1.46). Catalysed by homoserine O-succinyltransferase/O-acetyltransferase: C1I91_23120.
Step 5: O-Succinyl-L-homoserine <=> L-Cystathionine. O-Succinyl-L-homoserine + L-Cysteine <=> L-Cystathionine + Succinate (R03260, EC 2.5.1.48). Catalysed by cystathionine gamma-synthase: C1I91_15300.
Step 6: From the product of step 3: L-Homoserine <=> O-Phospho-L-homoserine. ATP + L-Homoserine <=> ADP + O-Phospho-L-homoserine (R01771, EC 2.7.1.39). Catalysed by homoserine kinase: C1I91_27610.
Step 7: O-Phospho-L-homoserine <=> L-Cystathionine. Reaction R13363. No gene is listed for this step.
Step 8: L-Cystathionine <=> L-Homocysteine. L-Cystathionine + H2O <=> L-Homocysteine + Ammonia + Pyruvate (R01286, EC 4.4.1.13). Catalysed by cysteine-S-conjugate beta-lyase: C1I91_15305, C1I91_27555; cysteine-S-conjugate beta-lyase: C1I91_16820.
Step 9: L-Homocysteine <=> L-Methionine. 5-Methyltetrahydrofolate + L-Homocysteine <=> Tetrahydrofolate + L-Methionine (R00946, EC 2.1.1.13). Catalysed by 5-methyltetrahydrofolate--homocysteine methyltransferase: C1I91_27390.

[C5 isoprenoid biosynthesis, non-mevalonate pathway (module M00096, complete in this genome)]
Step 1: D-Glyceraldehyde 3-phosphate + Pyruvate <=> 1-Deoxy-D-xylulose 5-phosphate. Pyruvate + D-Glyceraldehyde 3-phosphate <=> 1-Deoxy-D-xylulose 5-phosphate + CO2 (R05636, EC 2.2.1.7). Catalysed by 1-deoxy-D-xylulose-5-phosphate synthase: dxs (C1I91_10615), C1I91_15245.
Step 2: 1-Deoxy-D-xylulose 5-phosphate <=> 2-C-Methyl-D-erythritol 4-phosphate. 2-C-Methyl-D-erythritol 4-phosphate + NADP+ <=> 1-Deoxy-D-xylulose 5-phosphate + NADPH + H+ (R05688, EC 1.1.1.267). Catalysed by 1-deoxy-D-xylulose-5-phosphate reductoisomerase: C1I91_17075.
Step 3: 2-C-Methyl-D-erythritol 4-phosphate <=> 4-(Cytidine 5'-diphospho)-2-C-methyl-D-erythritol. 2-C-Methyl-D-erythritol 4-phosphate + CTP <=> 4-(Cytidine 5'-diphospho)-2-C-methyl-D-erythritol + Diphosphate (R05633, EC 2.7.7.60). Catalysed by 2-C-methyl-D-erythritol 4-phosphate cytidylyltransferase: ispD (C1I91_03495).
Step 4: 4-(Cytidine 5'-diphospho)-2-C-methyl-D-erythritol <=> 2-Phospho-4-(cytidine 5'-diphospho)-2-C-methyl-D-erythritol. 4-(Cytidine 5'-diphospho)-2-C-methyl-D-erythritol + ATP <=> 2-Phospho-4-(cytidine 5'-diphospho)-2-C-methyl-D-erythritol + ADP (R05634, EC 2.7.1.148). Catalysed by 4-diphosphocytidyl-2-C-methyl-D-erythritol kinase: C1I91_07030.
Step 5: 2-Phospho-4-(cytidine 5'-diphospho)-2-C-methyl-D-erythritol <=> 2-C-Methyl-D-erythritol 2,4-cyclodiphosphate. 2-Phospho-4-(cytidine 5'-diphospho)-2-C-methyl-D-erythritol <=> 2-C-Methyl-D-erythritol 2,4-cyclodiphosphate + CMP (R05637, EC 4.6.1.12). Catalysed by 2-C-methyl-D-erythritol 2,4-cyclodiphosphate synthase: C1I91_04430.
Step 6: 2-C-Methyl-D-erythritol 2,4-cyclodiphosphate <=> 1-Hydroxy-2-methyl-2-butenyl 4-diphosphate. 2-C-Methyl-D-erythritol 2,4-cyclodiphosphate + 2 Reduced ferredoxin <=> 1-Hydroxy-2-methyl-2-butenyl 4-diphosphate + H2O + 2 Oxidized ferredoxin (R08689, EC 1.17.7.1). Catalysed by (E)-4-hydroxy-3-methylbut-2-enyl-diphosphate synthase: C1I91_17065. Alternatively: 1-Hydroxy-2-methyl-2-butenyl 4-diphosphate + H2O + Oxidized flavodoxin <=> 2-C-Methyl-D-erythritol 2,4-cyclodiphosphate + Reduced flavodoxin (R10859, EC 1.17.7.3). Catalysed by (E)-4-hydroxy-3-methylbut-2-enyl-diphosphate synthase: C1I91_17065.
Step 7: 1-Hydroxy-2-methyl-2-butenyl 4-diphosphate <=> Isopentenyl diphosphate. 1-Hydroxy-2-methyl-2-butenyl 4-diphosphate + 2 Reduced ferredoxin + 2 H+ <=> Isopentenyl diphosphate + 2 Oxidized ferredoxin + H2O (R05884, EC 1.17.7.4). Catalysed by 4-hydroxy-3-methylbut-2-en-1-yl diphosphate reductase: C1I91_13685.
Step 8: Isopentenyl diphosphate <=> Dimethylallyl diphosphate (R01123, EC 5.3.3.2). Catalysed by isopentenyl-diphosphate Delta-isomerase: C1I91_16390.

[Deoxyribonucleotide biosynthesis, ADP/GDP/CDP/UDP => dATP/dGTP/dCTP/dUTP (module M00053, complete in this genome)]
Step 1: ADP <=> dADP. dADP + Thioredoxin disulfide + H2O <=> Thioredoxin + ADP (R02017, EC 1.17.4.1). Catalysed by ribonucleoside-diphosphate reductase alpha chain: C1I91_03880; ribonucleoside-diphosphate reductase beta chain: C1I91_03885.
Step 2: dADP <=> dATP. ATP + dADP <=> ADP + dATP (R01137, EC 2.7.4.6). Catalysed by nucleoside-diphosphate kinase: C1I91_09575.
Step 3: New starting compound: GDP <=> dGDP. dGDP + Thioredoxin disulfide + H2O <=> GDP + Thioredoxin (R02019, EC 1.17.4.1). Catalysed by ribonucleoside-diphosphate reductase alpha chain: C1I91_03880; ribonucleoside-diphosphate reductase beta chain: C1I91_03885.
Step 4: dGDP <=> dGTP. ATP + dGDP <=> ADP + dGTP (R01857, EC 2.7.4.6). Catalysed by nucleoside-diphosphate kinase: C1I91_09575.
Step 5: New starting compound: CDP <=> dCDP. dCDP + Thioredoxin disulfide + H2O <=> Thioredoxin + CDP (R02024, EC 1.17.4.1). Catalysed by ribonucleoside-diphosphate reductase alpha chain: C1I91_03880; ribonucleoside-diphosphate reductase beta chain: C1I91_03885.
Step 6: dCDP <=> dCTP. ATP + dCDP <=> ADP + dCTP (R02326, EC 2.7.4.6). Catalysed by nucleoside-diphosphate kinase: C1I91_09575.
Step 7: New starting compound: UDP <=> dUDP. dUDP + Thioredoxin disulfide + H2O <=> Thioredoxin + UDP (R02018, EC 1.17.4.1). Catalysed by ribonucleoside-diphosphate reductase alpha chain: C1I91_03880; ribonucleoside-diphosphate reductase beta chain: C1I91_03885.
Step 8: dUDP <=> dUTP. ATP + dUDP <=> ADP + dUTP (R02331, EC 2.7.4.6). Catalysed by nucleoside-diphosphate kinase: C1I91_09575.

[Pyrimidine deoxyribonucleotide biosynthesis, UDP => dTTP (module M00938, complete in this genome)]
Step 1: UDP <=> dUDP. Reaction R02018 (C1I91_03880, C1I91_03885), as in step 7 of module M00053.
Step 2: dUDP <=> dUTP. Reaction R02331 (C1I91_09575), as in step 8 of module M00053.
Step 3: dUTP <=> dUMP. dUTP + H2O <=> dUMP + Diphosphate (R02100, EC 3.6.1.23). Catalysed by dUTP diphosphatase: C1I91_22620.
Step 4: dUMP <=> dTMP. dUMP + 5,10-Methylenetetrahydrofolate <=> Dihydrofolate + dTMP (R02101, EC 2.1.1.45). Catalysed by thymidylate synthase: C1I91_00440. Alternatively: 5,10-Methylenetetrahydrofolate + dUMP + NADPH + H+ <=> Tetrahydrofolate + dTMP + NADP+ (R06613, EC 2.1.1.148). Catalysed by thymidylate synthase (FAD): C1I91_03530.
Step 5: dTMP <=> dTDP. ATP + dTMP <=> ADP + dTDP (R02094, EC 2.7.4.9). Catalysed by dTMP kinase: C1I91_03310.
Step 6: dTDP <=> dTTP. ATP + dTDP <=> ADP + dTTP (R02093, EC 2.7.4.6). Catalysed by nucleoside-diphosphate kinase: C1I91_09575.

[UDP-MurNAc biosynthesis, Fru-6P => UDP-MurNAc (module M00995, complete in this genome)]
Step 1: D-Fructose 6-phosphate <=> D-Glucosamine 6-phosphate. L-Glutamine + D-Fructose 6-phosphate <=> L-Glutamate + D-Glucosamine 6-phosphate (R00768, EC 2.6.1.16). Catalysed by glutamine---fructose-6-phosphate transaminase (isomerizing): glmS (C1I91_16170).
Step 2: D-Glucosamine 6-phosphate <=> alpha-D-Glucosamine 1-phosphate. alpha-D-Glucosamine 1-phosphate <=> D-Glucosamine 6-phosphate (R02060, EC 5.4.2.10). Catalysed by phosphoglucosamine mutase: C1I91_04105.
Step 3: alpha-D-Glucosamine 1-phosphate <=> N-Acetyl-alpha-D-glucosamine 1-phosphate. Acetyl-CoA + alpha-D-Glucosamine 1-phosphate <=> CoA + N-Acetyl-alpha-D-glucosamine 1-phosphate (R05332, EC 2.3.1.157). Catalysed by bifunctional UDP-N-acetylglucosamine pyrophosphorylase / glucosamine-1-phosphate N-acetyltransferase: glmU (C1I91_03045), C1I91_11415.
Step 4: N-Acetyl-alpha-D-glucosamine 1-phosphate <=> UDP-N-acetyl-alpha-D-glucosamine. UTP + N-Acetyl-alpha-D-glucosamine 1-phosphate <=> Diphosphate + UDP-N-acetyl-alpha-D-glucosamine (R00416, EC 2.7.7.23). Catalysed by bifunctional UDP-N-acetylglucosamine pyrophosphorylase / glucosamine-1-phosphate N-acetyltransferase: glmU, C1I91_11415.
Step 5: UDP-N-acetyl-alpha-D-glucosamine <=> UDP-N-acetyl-3-(1-carboxyvinyl)-D-glucosamine. Phosphoenolpyruvate + UDP-N-acetyl-alpha-D-glucosamine <=> UDP-N-acetyl-3-(1-carboxyvinyl)-D-glucosamine + Orthophosphate (R00660, EC 2.5.1.7). Catalysed by UDP-N-acetylglucosamine 1-carboxyvinyltransferase: C1I91_01540, murA (C1I91_07175).
Step 6: UDP-N-acetyl-3-(1-carboxyvinyl)-D-glucosamine <=> UDP-N-acetylmuramate. UDP-N-acetylmuramate + NAD+ <=> UDP-N-acetyl-3-(1-carboxyvinyl)-D-glucosamine + NADH + H+ (R03191, EC 1.3.1.98). Catalysed by UDP-N-acetylmuramate dehydrogenase: C1I91_22000, C1I91_26835. Alternatively: UDP-N-acetylmuramate + NADP+ <=> UDP-N-acetyl-3-(1-carboxyvinyl)-D-glucosamine + NADPH + H+ (R03192, EC 1.3.1.98). Catalysed by UDP-N-acetylmuramate dehydrogenase: C1I91_22000, C1I91_26835.

[Tryptophan biosynthesis, chorismate => tryptophan (module M00023, complete in this genome)]
Step 1: Chorismate <=> Anthranilate. Chorismate + Ammonia <=> Anthranilate + Pyruvate + H2O (R00985, EC 4.1.3.27). Catalysed by anthranilate synthase component I: C1I91_21380; anthranilate synthase component II: C1I91_21375. Alternatively: Chorismate + L-Glutamine <=> Anthranilate + Pyruvate + L-Glutamate (R00986, EC 4.1.3.27). Catalysed by anthranilate synthase component I: C1I91_21380; anthranilate synthase component II: C1I91_21375.
Step 2: Anthranilate <=> N-(5-Phospho-D-ribosyl)anthranilate. N-(5-Phospho-D-ribosyl)anthranilate + Diphosphate <=> Anthranilate + 5-Phospho-alpha-D-ribose 1-diphosphate (R01073, EC 2.4.2.18). Catalysed by anthranilate phosphoribosyltransferase: trpD (C1I91_21370).
Step 3: N-(5-Phospho-D-ribosyl)anthranilate <=> 1-(2-Carboxyphenylamino)-1-deoxy-D-ribulose 5-phosphate (R03509, EC 5.3.1.24). Catalysed by phosphoribosylanthranilate isomerase: C1I91_21360.
Step 4: 1-(2-Carboxyphenylamino)-1-deoxy-D-ribulose 5-phosphate <=> Indoleglycerol phosphate. 1-(2-Carboxyphenylamino)-1-deoxy-D-ribulose 5-phosphate <=> Indoleglycerol phosphate + CO2 + H2O (R03508, EC 4.1.1.48). Catalysed by indole-3-glycerol phosphate synthase: C1I91_21365.
Step 5: Indoleglycerol phosphate <=> L-Tryptophan. L-Serine + Indoleglycerol phosphate <=> L-Tryptophan + D-Glyceraldehyde 3-phosphate + H2O (R02722, EC 4.2.1.20). Catalysed by tryptophan synthase alpha chain: C1I91_21350; tryptophan synthase beta chain: trpB (C1I91_21355).

[De novo pyrimidine biosynthesis, glutamine (+ PRPP) => UMP (module M00051, complete in this genome)]
Step 1: L-Glutamine <=> Carbamoyl phosphate. 2 ATP + L-Glutamine + HCO3- + H2O <=> 2 ADP + Orthophosphate + L-Glutamate + Carbamoyl phosphate (R00575, EC 6.3.5.5). Catalysed by carbamoyl-phosphate synthase large subunit: C1I91_02495, C1I91_08405; carbamoyl-phosphate synthase small subunit: C1I91_02490.
Step 2: Carbamoyl phosphate <=> N-Carbamoyl-L-aspartate. Carbamoyl phosphate + L-Aspartate <=> Orthophosphate + N-Carbamoyl-L-aspartate (R01397, EC 2.1.3.2). Catalysed by aspartate carbamoyltransferase catalytic subunit: C1I91_20885; aspartate carbamoyltransferase regulatory subunit: C1I91_20880.
Step 3: N-Carbamoyl-L-aspartate <=> (S)-Dihydroorotate. (S)-Dihydroorotate + H2O <=> N-Carbamoyl-L-aspartate (R01993, EC 3.5.2.3). Catalysed by dihydroorotase: C1I91_20875.
Step 4: (S)-Dihydroorotate <=> Orotate. (S)-Dihydroorotate + NAD+ <=> Orotate + H+ + NADH (R01869, EC 1.3.1.14). Catalysed by dihydroorotate dehydrogenase electron transfer subunit: C1I91_20865; dihydroorotate dehydrogenase (NAD+) catalytic subunit: C1I91_20860.
Step 5: Orotate + 5-Phospho-alpha-D-ribose 1-diphosphate <=> Orotidine 5'-phosphate. Orotidine 5'-phosphate + Diphosphate <=> Orotate + 5-Phospho-alpha-D-ribose 1-diphosphate (R01870, EC 2.4.2.10). Catalysed by orotate phosphoribosyltransferase: pyrE (C1I91_11700), C1I91_20855.
Step 6: Orotidine 5'-phosphate <=> UMP. Orotidine 5'-phosphate <=> UMP + CO2 (R00965, EC 4.1.1.23). Catalysed by orotidine-5'-phosphate decarboxylase: pyrF (C1I91_20870).
